# Carbon metabolism - Methanosalsum zhilinae
KEGG pathway mzh01200
Organism: Methanosalsum zhilinae (Prokaryotes > Archaea > Methanobacteriota > Methanosalsum)
Genes are placed on KEGG's reference pathway by orthology. The organism may not use every step.
Class: Pathway map

Carbon metabolism is the most basic aspect of life. This map presents an overall view of central carbon metabolism, where the number of carbons is shown for each compound denoted by a circle, excluding a cofactor (CoA, CoM, THF, or THMPT) that is replaced by an asterisk. The map contains carbon utilization pathways of glycolysis (map00010), pentose phosphate pathway (map00030), and citrate cycle (map00020), and six known carbon fixation pathways (map00710 and map00720) as well as some pathways of methane metabolism (map00680). The six carbon fixation pathways are: (1) reductive pentose phosphate cycle (Calvin cycle) in plants and cyanobacteria that perform oxygenic photosynthesis, (2) reductive citrate cycle in photosynthetic green sulfur bacteria and some chemolithoautotrophs, (3) 3-hydroxypropionate bi-cycle in photosynthetic green nonsulfur bacteria, two variants of 4-hydroxybutyrate pathways in Crenarchaeota called (4) hydroxypropionate-hydroxybutyrate cycle and (5) dicarboxylate-hydroxybutyrate cycle, and (6) reductive acetyl-CoA pathway in methanogenic bacteria.

## Methanogenesis, CO2 => methane (module M00567, complete in this genome)
1) CO2 <=> Formylmethanofuran. Formylmethanofuran + 2 Oxidized ferredoxin + H2O <=> Methanofuran + 2 Reduced ferredoxin + CO2 + 2 H+ (R03015, EC 1.2.7.12). Catalysed by formylmethanofuran dehydrogenase subunit A: Mzhil_0204; formylmethanofuran dehydrogenase subunit B: Mzhil_0205, Mzhil_0651; formylmethanofuran dehydrogenase subunit C: Mzhil_0203; formylmethanofuran dehydrogenase subunit D: Mzhil_0206, Mzhil_0650; 4Fe-4S ferredoxin: Mzhil_0655; 4Fe-4S ferredoxin: Mzhil_0434, Mzhil_0652.
2) Formylmethanofuran => 5-Formyl-5,6,7,8-tetrahydromethanopterin. Formylmethanofuran + 5,6,7,8-Tetrahydromethanopterin <=> Methanofuran + 5-Formyl-5,6,7,8-tetrahydromethanopterin (R03390, EC 2.3.1.101). Catalysed by formylmethanofuran--tetrahydromethanopterin N-formyltransferase: Mzhil_2022.
3) 5-Formyl-5,6,7,8-tetrahydromethanopterin <=> 5,10-Methenyltetrahydromethanopterin. 5,10-Methenyltetrahydromethanopterin + H2O <=> 5-Formyl-5,6,7,8-tetrahydromethanopterin + H+ (R03464, EC 3.5.4.27). Catalysed by methenyltetrahydromethanopterin cyclohydrolase: Mzhil_1348.
4) 5,10-Methenyltetrahydromethanopterin => 5,10-Methylenetetrahydromethanopterin. 5,10-Methylenetetrahydromethanopterin + Coenzyme F420 + H+ <=> 5,10-Methenyltetrahydromethanopterin + Reduced coenzyme F420 (R04456, EC 1.5.98.1). Catalysed by methylenetetrahydromethanopterin dehydrogenase: Mzhil_0239.
5) 5,10-Methylenetetrahydromethanopterin => 5-Methyl-5,6,7,8-tetrahydromethanopterin. 5,10-Methylenetetrahydromethanopterin + Reduced coenzyme F420 <=> 5-Methyl-5,6,7,8-tetrahydromethanopterin + Coenzyme F420 (R04464, EC 1.5.98.2). Catalysed by 5,10-methylenetetrahydromethanopterin reductase: Mzhil_0168.
6) 5-Methyl-5,6,7,8-tetrahydromethanopterin + Coenzyme M => 2-(Methylthio)ethanesulfonate. 5-Methyl-5,6,7,8-tetrahydromethanopterin + Coenzyme M + 2 Sodium cation(side 1) <=> 5,6,7,8-Tetrahydromethanopterin + 2-(Methylthio)ethanesulfonate + 2 Sodium cation(side 2) (R04347, EC 7.2.1.4). Catalysed by tetrahydromethanopterin S-methyltransferase subunit A: Mzhil_0754, Mzhil_1721; tetrahydromethanopterin S-methyltransferase subunit B: Mzhil_1720; tetrahydromethanopterin S-methyltransferase subunit C: Mzhil_1719; tetrahydromethanopterin S-methyltransferase subunit D: Mzhil_1718; tetrahydromethanopterin S-methyltransferase subunit E: Mzhil_1717; tetrahydromethanopterin S-methyltransferase subunit F: Mzhil_1722; tetrahydromethanopterin S-methyltransferase subunit G: Mzhil_1723; tetrahydromethanopterin S-methyltransferase subunit H: Mzhil_0753, Mzhil_1724.
7) 2-(Methylthio)ethanesulfonate + Coenzyme B => Methane + Coenzyme M 7-mercaptoheptanoylthreonine-phosphate heterodisulfide. Coenzyme B + 2-(Methylthio)ethanesulfonate <=> Coenzyme M 7-mercaptoheptanoylthreonine-phosphate heterodisulfide + Methane (R04541, EC 2.8.4.1). Catalysed by methyl-coenzyme M reductase alpha subunit: Mzhil_0857; methyl-coenzyme M reductase beta subunit: Mzhil_0853; methyl-coenzyme M reductase gamma subunit: Mzhil_0856.
8) Coenzyme M 7-mercaptoheptanoylthreonine-phosphate heterodisulfide => Coenzyme B + Coenzyme M. Coenzyme B + Coenzyme M + 2 Oxidized ferredoxin <=> Coenzyme M 7-mercaptoheptanoylthreonine-phosphate heterodisulfide + 2 Reduced ferredoxin + 2 H+ (R11931, EC 1.8.7.3). Catalysed by heterodisulfide reductase subunit A2: Mzhil_0654; heterodisulfide reductase subunit B2: Mzhil_0328; heterodisulfide reductase subunit C2: Mzhil_0329; heterodisulfide reductase subunit A1: Mzhil_0728; heterodisulfide reductase subunit B1: Mzhil_0726; heterodisulfide reductase subunit C1: Mzhil_0727. Alternatively: Coenzyme M 7-mercaptoheptanoylthreonine-phosphate heterodisulfide + Dihydromethanophenazine <=> Coenzyme B + Coenzyme M + Methanophenazine (R04540, EC 1.8.98.1). Catalysed by heterodisulfide reductase subunit D: Mzhil_0598; heterodisulfide reductase subunit E: Mzhil_0597. Alternatively: Coenzyme B + Coenzyme M + 2 Coenzyme F420 + 2 Reduced ferredoxin + 2 H+ <=> Coenzyme M 7-mercaptoheptanoylthreonine-phosphate heterodisulfide + 2 Reduced coenzyme F420 + 2 Oxidized ferredoxin (R11928, EC 1.8.98.4). Catalysed by heterodisulfide reductase subunit A2: Mzhil_0654; heterodisulfide reductase subunit B2: Mzhil_0328; heterodisulfide reductase subunit C2: Mzhil_0329. Alternatively: Coenzyme B + Coenzyme M + 2 Reduced ferredoxin + 2 H+ <=> Coenzyme M 7-mercaptoheptanoylthreonine-phosphate heterodisulfide + 2 Oxidized ferredoxin + 2 Hydrogen (R11943, EC 1.8.98.5). Catalysed by heterodisulfide reductase subunit A2: Mzhil_0654; heterodisulfide reductase subunit B2: Mzhil_0328; heterodisulfide reductase subunit C2: Mzhil_0329. Alternatively: Coenzyme B + Coenzyme M + 2 Reduced ferredoxin + 2 CO2 + 2 H+ <=> Coenzyme M 7-mercaptoheptanoylthreonine-phosphate heterodisulfide + 2 Oxidized ferredoxin + 2 Formate (R11944, EC 1.8.98.6). Catalysed by heterodisulfide reductase subunit A2: Mzhil_0654; heterodisulfide reductase subunit B2: Mzhil_0328; heterodisulfide reductase subunit C2: Mzhil_0329.

## Glycolysis (Embden-Meyerhof pathway), glucose => pyruvate (module M00001, complete in this genome)
1) alpha-D-Glucose => alpha-D-Glucose 6-phosphate. alpha-D-Glucose + ADP <=> alpha-D-Glucose 6-phosphate + AMP (R09085, EC 2.7.1.147). Catalysed by ADP-dependent phosphofructokinase/glucokinase: Mzhil_0819, Mzhil_0820.
2) alpha-D-Glucose 6-phosphate <=> D-Fructose 6-phosphate (R13199, EC 5.3.1.9). Catalysed by glucose-6-phosphate isomerase, archaeal: Mzhil_1748.
3) D-Fructose 6-phosphate => D-Fructose 1,6-bisphosphate. ADP + D-Fructose 6-phosphate <=> AMP + D-Fructose 1,6-bisphosphate (R05805, EC 2.7.1.146). Catalysed by ADP-dependent phosphofructokinase/glucokinase: Mzhil_0819, Mzhil_0820.
4) D-Fructose 1,6-bisphosphate <=> Glycerone phosphate + D-Glyceraldehyde 3-phosphate (R01068, EC 4.1.2.13). Catalysed by fructose-bisphosphate aldolase, class II: Mzhil_1866; fructose-bisphosphate aldolase / 2-amino-3,7-dideoxy-D-threo-hept-6-ulosonate synthase: Mzhil_0254, Mzhil_0268.
5) Glycerone phosphate <=> D-Glyceraldehyde 3-phosphate. D-Glyceraldehyde 3-phosphate <=> Glycerone phosphate (R01015, EC 5.3.1.1). Catalysed by triosephosphate isomerase (TIM): Mzhil_0263.
6) D-Glyceraldehyde 3-phosphate <=> 3-Phospho-D-glyceroyl phosphate. D-Glyceraldehyde 3-phosphate + Orthophosphate + NAD+ <=> 3-Phospho-D-glyceroyl phosphate + NADH + H+ (R01061, EC 1.2.1.59). Catalysed by glyceraldehyde-3-phosphate dehydrogenase (NAD(P)+) (phosphorylating): Mzhil_1145. Alternatively: D-Glyceraldehyde 3-phosphate + Orthophosphate + NADP+ <=> 3-Phospho-D-glyceroyl phosphate + NADPH + H+ (R01063, EC 1.2.1.59). Catalysed by glyceraldehyde-3-phosphate dehydrogenase (NAD(P)+) (phosphorylating): Mzhil_1145.
7) 3-Phospho-D-glyceroyl phosphate <=> 3-Phospho-D-glycerate. ATP + 3-Phospho-D-glycerate <=> ADP + 3-Phospho-D-glyceroyl phosphate (R01512, EC 2.7.2.3). Catalysed by phosphoglycerate kinase: Mzhil_0829.
8) 3-Phospho-D-glycerate <=> 2-Phospho-D-glycerate. 2-Phospho-D-glycerate <=> 3-Phospho-D-glycerate (R01518, EC 5.4.2.12). Catalysed by 2,3-bisphosphoglycerate-independent phosphoglycerate mutase: Mzhil_1148, Mzhil_1877; 2,3-bisphosphoglycerate-independent phosphoglycerate mutase: Mzhil_1731.
9) 2-Phospho-D-glycerate <=> Phosphoenolpyruvate. 2-Phospho-D-glycerate <=> Phosphoenolpyruvate + H2O (R00658, EC 4.2.1.11). Catalysed by enolase 1/2/3: Mzhil_0400.
10) Phosphoenolpyruvate => Pyruvate. ATP + Pyruvate <=> ADP + Phosphoenolpyruvate (R00200, EC 2.7.1.40). Catalysed by pyruvate kinase: Mzhil_0707.

## Methanogenesis, acetate => methane (module M00357, complete in this genome)
1) Acetate <=> Acetyl phosphate. Reaction R00315. No gene is listed for this step.
2) Acetyl phosphate <=> Acetyl-CoA. Reaction R00230. No gene is listed for this step.
  Alternative to steps 1-2: Acetate => Acetyl-CoA. ATP + Acetate + CoA <=> AMP + Diphosphate + Acetyl-CoA (R00235, EC 6.2.1.1). Catalysed by acetyl-CoA synthetase: Mzhil_0901, Mzhil_1234.
3) Acetyl-CoA => 5-Methyl-5,6,7,8-tetrahydromethanopterin. Acetyl-CoA + 5,6,7,8-Tetrahydromethanopterin <=> CoA + 5-Methyl-5,6,7,8-tetrahydromethanopterin + CO (R09096). Catalysed by acetyl-CoA decarbonylase/synthase, CODH/ACS complex subunit beta: Mzhil_1135; acetyl-CoA decarbonylase/synthase, CODH/ACS complex subunit delta: Mzhil_1133; acetyl-CoA decarbonylase/synthase, CODH/ACS complex subunit gamma: Mzhil_1132.
4) 5-Methyl-5,6,7,8-tetrahydromethanopterin + Coenzyme M => 2-(Methylthio)ethanesulfonate. Reaction R04347 (Mzhil_0754, Mzhil_1721, Mzhil_1720, Mzhil_1719, Mzhil_1718, Mzhil_1717, Mzhil_1722, Mzhil_1723, Mzhil_0753, Mzhil_1724), as in step 6 of module M00567.
5) 2-(Methylthio)ethanesulfonate + Coenzyme B => Methane + Coenzyme M 7-mercaptoheptanoylthreonine-phosphate heterodisulfide. Reaction R04541 (Mzhil_0857, Mzhil_0853, Mzhil_0856), as in step 7 of module M00567.
6) Coenzyme M 7-mercaptoheptanoylthreonine-phosphate heterodisulfide => Coenzyme B + Coenzyme M. Reaction R11931 (Mzhil_0654, Mzhil_0328, Mzhil_0329, Mzhil_0728, Mzhil_0726, Mzhil_0727), as in step 8 of module M00567. Alternatively: Reaction R04540 (Mzhil_0598, Mzhil_0597), as in step 8 of module M00567. Alternatively: Reaction R11928 (Mzhil_0654, Mzhil_0328, Mzhil_0329), as in step 8 of module M00567. Alternatively: Reaction R11943 (Mzhil_0654, Mzhil_0328, Mzhil_0329), as in step 8 of module M00567. Alternatively: Reaction R11944 (Mzhil_0654, Mzhil_0328, Mzhil_0329), as in step 8 of module M00567.

## Methanogenesis, methylamine/dimethylamine/trimethylamine => methane (module M00563, complete in this genome)
1) Methylamine => 2-(Methylthio)ethanesulfonate. Methylamine + Coenzyme M <=> Ammonia + 2-(Methylthio)ethanesulfonate (R09998, EC 2.1.1.247, 2.1.1.248). Catalysed by [methyl-Co(III) methylamine-specific corrinoid protein]:coenzyme M methyltransferase: Mzhil_1020; methylamine---corrinoid protein Co-methyltransferase: Mzhil_0326, Mzhil_0630, Mzhil_1522, Mzhil_1525; monomethylamine corrinoid protein: Mzhil_0629, Mzhil_1523, Mzhil_1526.
2) New starting compound: Dimethylamine => 2-(Methylthio)ethanesulfonate. Dimethylamine + Coenzyme M <=> 2-(Methylthio)ethanesulfonate + Methylamine (R09999, EC 2.1.1.247, 2.1.1.249). Catalysed by [methyl-Co(III) methylamine-specific corrinoid protein]:coenzyme M methyltransferase: Mzhil_1020; dimethylamine---corrinoid protein Co-methyltransferase: Mzhil_0605; dimethylamine corrinoid protein: Mzhil_0604.
3) New starting compound: Trimethylamine => 2-(Methylthio)ethanesulfonate. Trimethylamine + Coenzyme M <=> 2-(Methylthio)ethanesulfonate + Dimethylamine (R09124, EC 2.1.1.247, 2.1.1.250). Catalysed by [methyl-Co(III) methylamine-specific corrinoid protein]:coenzyme M methyltransferase: Mzhil_1020; trimethylamine---corrinoid protein Co-methyltransferase: Mzhil_0459, Mzhil_0460; trimethylamine corrinoid protein: Mzhil_0461.
4) 2-(Methylthio)ethanesulfonate + Coenzyme B => Methane + Coenzyme M 7-mercaptoheptanoylthreonine-phosphate heterodisulfide. Reaction R04541 (Mzhil_0857, Mzhil_0853, Mzhil_0856), as in step 7 of module M00567.
5) Coenzyme M 7-mercaptoheptanoylthreonine-phosphate heterodisulfide => Coenzyme B. Reaction R11931 (Mzhil_0654, Mzhil_0328, Mzhil_0329, Mzhil_0728, Mzhil_0726, Mzhil_0727), as in step 8 of module M00567. Alternatively: Reaction R04540 (Mzhil_0598, Mzhil_0597), as in step 8 of module M00567. Alternatively: Reaction R11928 (Mzhil_0654, Mzhil_0328, Mzhil_0329), as in step 8 of module M00567. Alternatively: Reaction R11943 (Mzhil_0654, Mzhil_0328, Mzhil_0329), as in step 8 of module M00567. Alternatively: Reaction R11944 (Mzhil_0654, Mzhil_0328, Mzhil_0329), as in step 8 of module M00567.

## Acetyl-CoA pathway, CO2 => acetyl-CoA (module M00422, complete in this genome)
1) CO2 <=> CO. CO + H2O + 2 Oxidized ferredoxin <=> CO2 + 2 Reduced ferredoxin + 2 H+ (R07157, EC 1.2.7.4). Catalysed by anaerobic carbon-monoxide dehydrogenase, CODH/ACS complex subunit alpha: Mzhil_1137; anaerobic carbon-monoxide dehydrogenase, CODH/ACS complex subunit epsilon: Mzhil_1136.
2) CO => Acetyl-CoA. Reaction R09096 (Mzhil_1135, Mzhil_1133, Mzhil_1132), as in step 3 of module M00357. Alternatively: Acetyl-CoA + Tetrahydrosarcinapterin <=> CoA + 5-Methyl-H4SPT + CO (R10219). Catalysed by acetyl-CoA decarbonylase/synthase, CODH/ACS complex subunit beta: Mzhil_1135; acetyl-CoA decarbonylase/synthase, CODH/ACS complex subunit delta: Mzhil_1133; acetyl-CoA decarbonylase/synthase, CODH/ACS complex subunit gamma: Mzhil_1132.

## Pentose phosphate pathway, archaea, fructose-6P => ribose-5P (module M00580, complete in this genome)
1) D-Fructose 6-phosphate <=> D-arabino-Hex-3-ulose 6-phosphate. D-arabino-Hex-3-ulose 6-phosphate <=> D-Fructose 6-phosphate (R05339, EC 5.3.1.27). Catalysed by 6-phospho-3-hexuloisomerase: Mzhil_1920; 3-hexulose-6-phosphate synthase / 6-phospho-3-hexuloisomerase: Mzhil_0311.
2) D-arabino-Hex-3-ulose 6-phosphate <=> D-Ribulose 5-phosphate. D-Ribulose 5-phosphate + Formaldehyde <=> D-arabino-Hex-3-ulose 6-phosphate (R05338, EC 4.1.2.43). Catalysed by bifunctional enzyme Fae/Hps: Mzhil_0262; 3-hexulose-6-phosphate synthase / 6-phospho-3-hexuloisomerase: Mzhil_0311.
3) D-Ribulose 5-phosphate <=> D-Ribose 5-phosphate. D-Ribose 5-phosphate <=> D-Ribulose 5-phosphate (R01056, EC 5.3.1.6). Catalysed by ribose 5-phosphate isomerase A: Mzhil_1109.

## Cysteine biosynthesis, serine => cysteine (module M00021, complete in this genome)
1) L-Serine => O-Acetyl-L-serine. L-Serine + Acetyl-CoA <=> O-Acetyl-L-serine + CoA (R00586, EC 2.3.1.30). Catalysed by serine O-acetyltransferase: Mzhil_2018.
2) O-Acetyl-L-serine + Hydrogen sulfide => L-Cysteine. O-Acetyl-L-serine + Hydrogen sulfide <=> L-Cysteine + Acetate (R00897, EC 2.5.1.47). Catalysed by cysteine synthase: Mzhil_2019.

## CAM (Crassulacean acid metabolism), dark (module M00168, complete in this genome)
1) Phosphoenolpyruvate + CO2 => Oxaloacetate. Orthophosphate + Oxaloacetate <=> H2O + Phosphoenolpyruvate + CO2 (R00345, EC 4.1.1.31). Catalysed by phosphoenolpyruvate carboxylase: Mzhil_0941.
2) Oxaloacetate <=> (S)-Malate. (S)-Malate + NAD+ <=> Oxaloacetate + NADH + H+ (R00342, EC 1.1.1.37). Catalysed by malate dehydrogenase: Mzhil_1752.

## Reductive citrate cycle (Arnon-Buchanan cycle) (module M00173, partly present)
1) Acetyl-CoA <=> Pyruvate. 2 Reduced ferredoxin + Acetyl-CoA + CO2 + 2 H+ <=> 2 Oxidized ferredoxin + Pyruvate + CoA (R01196, EC 1.2.7.1, 1.2.7.11). Catalysed by pyruvate ferredoxin oxidoreductase alpha subunit: Mzhil_2015; pyruvate ferredoxin oxidoreductase beta subunit: Mzhil_2016; pyruvate ferredoxin oxidoreductase delta subunit: Mzhil_2014; pyruvate ferredoxin oxidoreductase gamma subunit: Mzhil_2013; 2-oxoglutarate/2-oxoacid ferredoxin oxidoreductase subunit alpha: Mzhil_1266; 2-oxoglutarate/2-oxoacid ferredoxin oxidoreductase subunit beta: Mzhil_1267.
2) Pyruvate => Phosphoenolpyruvate. ATP + Pyruvate + H2O <=> AMP + Phosphoenolpyruvate + Orthophosphate (R00199, EC 2.7.9.2). Catalysed by pyruvate, water dikinase: Mzhil_0351, Mzhil_0990. Alternatively: ATP + Pyruvate + Orthophosphate <=> AMP + Phosphoenolpyruvate + Diphosphate (R00206, EC 2.7.9.1). Catalysed by pyruvate, orthophosphate dikinase: Mzhil_1159.
3) Phosphoenolpyruvate => Oxaloacetate. Reaction R00345 (Mzhil_0941), as in step 1 of module M00168.
  Alternative to steps 2-3: Pyruvate => Oxaloacetate. ATP + Pyruvate + HCO3- <=> ADP + Orthophosphate + Oxaloacetate (R00344, EC 6.4.1.1). Catalysed by pyruvate carboxylase subunit A: Mzhil_0587; pyruvate carboxylase subunit B: Mzhil_0586.
4) Oxaloacetate <=> (S)-Malate. Reaction R00342 (Mzhil_1752), as in step 2 of module M00168.
5) (S)-Malate <=> Fumarate. (S)-Malate <=> Fumarate + H2O (R01082, EC 4.2.1.2). Catalysed by fumarate hydratase subunit alpha: Mzhil_0447; fumarate hydratase subunit beta: Mzhil_0448.
6) Fumarate <=> Succinate. Quinone + Succinate <=> Hydroquinone + Fumarate (R02164, EC 1.3.5.1). Catalysed by succinate dehydrogenase flavoprotein subunit: Mzhil_1049; succinate dehydrogenase iron-sulfur subunit: Mzhil_1050.
7) Succinate <=> Succinyl-CoA. Reaction R00405. No gene is listed for this step.
8) Succinyl-CoA <=> 2-Oxoglutarate. 2 Reduced ferredoxin + Succinyl-CoA + CO2 + 2 H+ <=> 2 Oxidized ferredoxin + 2-Oxoglutarate + CoA (R01197, EC 1.2.7.11, 1.2.7.3). Catalysed by 2-oxoglutarate/2-oxoacid ferredoxin oxidoreductase subunit alpha: Mzhil_1266; 2-oxoglutarate/2-oxoacid ferredoxin oxidoreductase subunit beta: Mzhil_1267.
9) 2-Oxoglutarate <=> Isocitrate. Reaction R00267. No gene is listed for this step.
10) Isocitrate => cis-Aconitate. Reaction R01900. No gene is listed for this step.
11) cis-Aconitate => Citrate. Reaction R01325. No gene is listed for this step.
12) Citrate => (3S)-Citryl-CoA. Reaction R01322. No gene is listed for this step.
13) (3S)-Citryl-CoA => Oxaloacetate + Acetyl-CoA. Reaction R00354. No gene is listed for this step.

## Reductive pentose phosphate cycle (Calvin cycle) (module M00165, partly present)
1) CO2 + D-Ribulose 1,5-bisphosphate => 3-Phospho-D-glycerate. D-Ribulose 1,5-bisphosphate + CO2 + H2O <=> 2 3-Phospho-D-glycerate (R00024, EC 4.1.1.39). Catalysed by ribulose-bisphosphate carboxylase large chain: Mzhil_0258.
2) 3-Phospho-D-glycerate <=> 3-Phospho-D-glyceroyl phosphate. Reaction R01512 (Mzhil_0829), as in step 7 of module M00001.
3) 3-Phospho-D-glyceroyl phosphate <=> D-Glyceraldehyde 3-phosphate. Reaction R01061 (Mzhil_1145), as in step 6 of module M00001. Alternatively: Reaction R01063 (Mzhil_1145), as in step 6 of module M00001.
4) D-Glyceraldehyde 3-phosphate <=> Glycerone phosphate. Reaction R01015 (Mzhil_0263), as in step 5 of module M00001.
5) D-Glyceraldehyde 3-phosphate + Glycerone phosphate <=> D-Fructose 1,6-bisphosphate. Reaction R01068 (Mzhil_1866, Mzhil_0254, Mzhil_0268), as in step 4 of module M00001.
6) D-Fructose 1,6-bisphosphate => D-Fructose 6-phosphate. D-Fructose 1,6-bisphosphate + H2O <=> D-Fructose 6-phosphate + Orthophosphate (R00762, EC 3.1.3.11). Catalysed by fructose-1,6-bisphosphatase II: Mzhil_0841.
7) D-Fructose 6-phosphate + D-Glyceraldehyde 3-phosphate <=> D-Erythrose 4-phosphate + D-Xylulose 5-phosphate. Reaction R01067. No gene is listed for this step.
8) D-Erythrose 4-phosphate + Glycerone phosphate => Sedoheptulose 1,7-bisphosphate. Sedoheptulose 1,7-bisphosphate <=> Glycerone phosphate + D-Erythrose 4-phosphate (R01829, EC 4.1.2.13). Catalysed by fructose-bisphosphate aldolase, class II: Mzhil_1866.
9) From the product of step 7: D-Erythrose 4-phosphate + D-Fructose 6-phosphate <=> Sedoheptulose 7-phosphate + D-Glyceraldehyde 3-phosphate. Reaction R08575. No gene is listed for this step.
10) From the product of step 8: Sedoheptulose 1,7-bisphosphate => Sedoheptulose 7-phosphate. Reaction R01845. No gene is listed for this step.
11) Sedoheptulose 7-phosphate + D-Glyceraldehyde 3-phosphate <=> D-Ribose 5-phosphate + D-Xylulose 5-phosphate. Reaction R01641. No gene is listed for this step.
12) D-Ribose 5-phosphate <=> D-Ribulose 5-phosphate. Reaction R01056 (Mzhil_1109), as in step 3 of module M00580.
13) From the product of step 11: D-Xylulose 5-phosphate <=> D-Ribulose 5-phosphate. Reaction R01529. No gene is listed for this step.
14) D-Ribulose 5-phosphate => D-Ribulose 1,5-bisphosphate. Reaction R01523. No gene is listed for this step.

## Citrate cycle (TCA cycle, Krebs cycle) (module M00009, partly present)
1) Acetyl-CoA + Oxaloacetate <=> Citrate. Citrate + CoA <=> Acetyl-CoA + H2O + Oxaloacetate (R00351, EC 2.3.3.1, 2.3.3.3). Catalysed by citrate synthase: Mzhil_0665; citrate (Re)-synthase: Mzhil_0635.
2) Citrate => Isocitrate. Reaction R01325 then R01900 or R01324. No gene is listed for this step.
3) Isocitrate <=> 2-Oxoglutarate. Isocitrate + NAD+ <=> 2-Oxoglutarate + CO2 + NADH + H+ (R00709, EC 1.1.1.41). Catalysed by isocitrate dehydrogenase (NAD+): Mzhil_0634.
4) 2-Oxoglutarate + Enzyme N6-(lipoyl)lysine => [Dihydrolipoyllysine-residue succinyltransferase] S-succinyldihydrolipoyllysine. Reaction R00621 then R03316 or R01700. No gene is listed for this step.
5) [Dihydrolipoyllysine-residue succinyltransferase] S-succinyldihydrolipoyllysine => Succinyl-CoA + Enzyme N6-(dihydrolipoyl)lysine. Reaction R02570. No gene is listed for this step.
6) Enzyme N6-(dihydrolipoyl)lysine => Enzyme N6-(lipoyl)lysine. Reaction R07618. No gene is listed for this step.
  Alternative to steps 4-5: 2-Oxoglutarate <=> Succinyl-CoA. Reaction R01197 (Mzhil_1266, Mzhil_1267), as in step 8 of module M00173.
7) Succinyl-CoA <=> Succinate. Reaction R00405 or R00432 or R00727 or R10343. No gene is listed for this step.
8) Succinate <=> Fumarate. Reaction R02164 (Mzhil_1049, Mzhil_1050), as in step 6 of module M00173.
9) Fumarate <=> (S)-Malate. Reaction R01082 (Mzhil_0447, Mzhil_0448), as in step 5 of module M00173.
10) (S)-Malate <=> Oxaloacetate. Reaction R00342 (Mzhil_1752), as in step 2 of module M00168.

## Formaldehyde assimilation, serine pathway (module M00346, partly present)
1) Glycine => L-Serine. 5,10-Methylenetetrahydrofolate + Glycine + H2O <=> Tetrahydrofolate + L-Serine (R00945, EC 2.1.2.1). Catalysed by glycine hydroxymethyltransferase: Mzhil_0061.
2) L-Serine => Hydroxypyruvate. Reaction R00588. No gene is listed for this step.
3) Hydroxypyruvate => D-Glycerate. Reaction R01388. No gene is listed for this step.
4) D-Glycerate => 2-Phospho-D-glycerate. D-Glycerate + ATP <=> 2-Phospho-D-glycerate + ADP (R08572, EC 2.7.1.165). Catalysed by glycerate 2-kinase: Mzhil_0008.
5) 2-Phospho-D-glycerate <=> Phosphoenolpyruvate. Reaction R00658 (Mzhil_0400), as in step 9 of module M00001.
6) Phosphoenolpyruvate => Oxaloacetate. Reaction R00345 (Mzhil_0941), as in step 1 of module M00168.
7) Oxaloacetate <=> (S)-Malate. Reaction R00342 (Mzhil_1752), as in step 2 of module M00168.
8) (S)-Malate => L-Malyl-CoA. Reaction R01256. No gene is listed for this step.
9) L-Malyl-CoA <=> Glyoxylate. Reaction R00473. No gene is listed for this step.
10) Glyoxylate => Glycine. Reaction R00588. No gene is listed for this step.

## Serine biosynthesis, glycerate-3P => serine (module M00020, partly present)
1) 3-Phospho-D-glycerate => 3-Phosphonooxypyruvate. 3-Phospho-D-glycerate + NAD+ <=> 3-Phosphonooxypyruvate + NADH + H+ (R01513, EC 1.1.1.95). Catalysed by D-3-phosphoglycerate dehydrogenase / 2-oxoglutarate reductase: Mzhil_1019.
2) 3-Phosphonooxypyruvate => O-Phospho-L-serine. Reaction R04173. No gene is listed for this step.
3) O-Phospho-L-serine => L-Serine. O-Phospho-L-serine + H2O <=> L-Serine + Orthophosphate (R00582, EC 3.1.3.3). Catalysed by phosphoserine phosphatase: Mzhil_0238.

## Further reactions
  Acetoacetyl-CoA <=> Acetyl-CoA. 2 Acetyl-CoA <=> CoA + Acetoacetyl-CoA (R00238, EC 2.3.1.9). Catalysed by acetyl-CoA C-acetyltransferase: Mzhil_1871.
  D-Ribulose 1,5-bisphosphate => 2-Phosphoglycolate + 3-Phospho-D-glycerate. D-Ribulose 1,5-bisphosphate + Oxygen <=> 3-Phospho-D-glycerate + 2-Phosphoglycolate (R03140, EC 4.1.1.39). Catalysed by ribulose-bisphosphate carboxylase large chain: Mzhil_0258.
  Hydrogen peroxide => Oxygen. 2 Hydrogen peroxide <=> Oxygen + 2 H2O (R00009, EC 1.11.1.6). Catalysed by catalase: Mzhil_1695.
  (S)-Malate <=> Pyruvate. (S)-Malate + NAD+ <=> Pyruvate + CO2 + NADH + H+ (R00214, EC 1.1.1.38). Catalysed by malate dehydrogenase (oxaloacetate-decarboxylating): Mzhil_1047.
  10-Formyltetrahydrofolate => 5,10-Methenyltetrahydrofolate. 5,10-Methenyltetrahydrofolate + H2O <=> 10-Formyltetrahydrofolate + H+ (R01655, EC 3.5.4.9). Catalysed by methylenetetrahydrofolate dehydrogenase (NADP+) / methenyltetrahydrofolate cyclohydrolase: Mzhil_0062.
  5,10-Methenyltetrahydrofolate => 5,10-Methylenetetrahydrofolate. 5,10-Methylenetetrahydrofolate + NADP+ <=> 5,10-Methenyltetrahydrofolate + NADPH (R01220, EC 1.5.1.5). Catalysed by methylenetetrahydrofolate dehydrogenase (NADP+) / methenyltetrahydrofolate cyclohydrolase: Mzhil_0062.
  5,10-Methylenetetrahydrofolate => 5-Methyltetrahydrofolate. 5-Methyltetrahydrofolate + NAD+ <=> 5,10-Methylenetetrahydrofolate + NADH + H+ (R07168, EC 1.5.1.54). Catalysed by methylenetetrahydrofolate reductase (NADH): Mzhil_0065.
  5-Methyltetrahydrofolate + CO => Acetyl-CoA + Tetrahydrofolate. Tetrahydrofolate + Acetyl-CoA <=> 5-Methyltetrahydrofolate + CoA + CO (R10243, EC 2.1.1.258, 2.3.1.169). Catalysed by acetyl-CoA decarbonylase/synthase, CODH/ACS complex subunit delta: Mzhil_1133; acetyl-CoA decarbonylase/synthase, CODH/ACS complex subunit gamma: Mzhil_1132.
  Fumarate <=> Succinate. Fumarate + Coenzyme M + Coenzyme B <=> Succinate + Coenzyme M 7-mercaptoheptanoylthreonine-phosphate heterodisulfide (R10660, EC 1.3.4.1). Catalysed by fumarate reductase (CoM/CoB) subunit B: Mzhil_0031.
  Methanol => 2-(Methylthio)ethanesulfonate. Methanol + Coenzyme M <=> 2-(Methylthio)ethanesulfonate + H2O (R09098, EC 2.1.1.246, 2.1.1.90). Catalysed by methanol---5-hydroxybenzimidazolylcobamide Co-methyltransferase: Mzhil_1950, Mzhil_1952; [methyl-Co(III) methanol/glycine betaine-specific corrinoid protein]:coenzyme M methyltransferase: Mzhil_0011, Mzhil_0619, Mzhil_1798, Mzhil_1957; methanol corrinoid protein: Mzhil_1951, Mzhil_1953.
  D-Ribose 5-phosphate <=> 5-Phospho-alpha-D-ribose 1-diphosphate. ATP + D-Ribose 5-phosphate <=> AMP + 5-Phospho-alpha-D-ribose 1-diphosphate (R01049, EC 2.7.6.1). Catalysed by ribose-phosphate pyrophosphokinase: Mzhil_1909.
  2-Oxoglutarate <=> L-Glutamate. L-Glutamate + NADP+ + H2O <=> 2-Oxoglutarate + Ammonia + NADPH + H+ (R00248, EC 1.4.1.3). Catalysed by glutamate dehydrogenase (NAD(P)+): Mzhil_0349.
  D-Glyceraldehyde => D-Glycerate. D-Glyceraldehyde + H2O + Oxidized ferredoxin <=> D-Glycerate + H+ + Reduced ferredoxin (R08571, EC 1.2.7.5). Catalysed by aldehyde:ferredoxin oxidoreductase: Mzhil_0751.
  alpha-D-Glucose 6-phosphate <=> beta-D-Fructose 6-phosphate (R02740, EC 5.3.1.9). Catalysed by glucose-6-phosphate isomerase, archaeal: Mzhil_1748.
  Formylmethanofuran => Formate. Formylmethanofuran + H2O <=> Formate + Methanofuran (R08060, EC 1.2.7.12). Catalysed by formylmethanofuran dehydrogenase subunit A: Mzhil_0204; formylmethanofuran dehydrogenase subunit B: Mzhil_0205, Mzhil_0651; formylmethanofuran dehydrogenase subunit C: Mzhil_0203; formylmethanofuran dehydrogenase subunit D: Mzhil_0206, Mzhil_0650; 4Fe-4S ferredoxin: Mzhil_0655; 4Fe-4S ferredoxin: Mzhil_0434, Mzhil_0652.
  Links Coenzyme M + 5-Methyl-H4SPT and 2-(Methylthio)ethanesulfonate + Tetrahydrosarcinapterin. 5-Methyl-H4SPT + Coenzyme M + 2 Sodium cation(side 1) <=> Tetrahydrosarcinapterin + 2-(Methylthio)ethanesulfonate + 2 Sodium cation(side 2) (R12291, EC 7.2.1.4). Catalysed by tetrahydromethanopterin S-methyltransferase subunit A: Mzhil_0754, Mzhil_1721; tetrahydromethanopterin S-methyltransferase subunit B: Mzhil_1720; tetrahydromethanopterin S-methyltransferase subunit C: Mzhil_1719; tetrahydromethanopterin S-methyltransferase subunit D: Mzhil_1718; tetrahydromethanopterin S-methyltransferase subunit E: Mzhil_1717; tetrahydromethanopterin S-methyltransferase subunit F: Mzhil_1722; tetrahydromethanopterin S-methyltransferase subunit G: Mzhil_1723; tetrahydromethanopterin S-methyltransferase subunit H: Mzhil_0753, Mzhil_1724.
  Formaldehyde => 5,10-Methylenetetrahydromethanopterin. 5,6,7,8-Tetrahydromethanopterin + Formaldehyde <=> 5,10-Methylenetetrahydromethanopterin + H2O (R08058, EC 4.2.1.147). Catalysed by bifunctional enzyme Fae/Hps: Mzhil_0262.

## Modules complete in this genome
  Cysteine biosynthesis, serine => cysteine (M00021)
  Methanogenesis, methanol => methane (M00356)
  Methanogenesis, acetate => methane (M00357)
  Glycolysis, core module involving three-carbon compounds (M00002)
  PRPP biosynthesis, ribose-5P => PRPP (M00005)
  Glycolysis (Embden-Meyerhof pathway), glucose => pyruvate (M00001)
  Acetyl-CoA pathway, CO2 => acetyl-CoA (M00422)
  Methanogenesis, methylamine/dimethylamine/trimethylamine => methane (M00563)
  Methanogenesis, CO2 => methane (M00567)
  Pentose phosphate pathway, archaea, fructose-6P => ribose-5P (M00580)
  CAM (Crassulacean acid metabolism), dark (M00168)
  Pyruvate oxidation, pyruvate => acetyl-CoA (M00307)
